AAA028G02 (joshamilton/Hamilton_acI_2017): Histidine metabolism
Organism: an organism or community that the file does not name
11 reactions and 13 genes.
The model file names no subsystems; reactions are grouped by the subsystem or pathway that their identifiers have in BiGG, VMH, KEGG or MetaCyc, so a group may be only a fragment of its pathway.

- L-histidinol-phosphate → L-Histidinol in the cytosol. L-Histidinol-phosphate phosphohydrolase (EC 3.1.3.15), encoded by AAA028G02_CDS_2577.
- L-Histidinol ⇌ L-Histidinal in the cytosol. L-Histidinol:NAD+ oxidoreductase (EC 1.1.1.23), encoded by AAA028G02_CDS_2418.
- L-Histidinal → L-Histidine in the cytosol. L-Histidinal:NAD+ oxidoreductase (EC 1.1.1.23), encoded by AAA028G02_CDS_2418.
- Imidazole acetaldehyde → 4-Imidazoleacetate in the cytosol. Imidazole acetaldehyde:NAD+ oxidoreductase (EC 1.2.1.3), encoded by AAA028G02_CDS_2496 or AAA028G02_CDS_2497.
- L-histidinol-phosphate ⇌ imidazole acetol-phosphate in the cytosol. 5-Amino-2-oxopentanoate:2-oxoglutarate aminotransferase (EC 2.6.1.9), encoded by AAA028G02_CDS_2419 and unknown gene.
- ATP + PRPP → Phosphoribosyl-ATP in the cytosol. 1-(5-Phospho-D-ribosyl)-ATP:pyrophosphate phosphoribosyl-transferase (EC 2.4.2.17), encoded by AAA028G02_CDS_2286.
- Phosphoribosyl-ATP → Phosphoribosyl-AMP in the cytosol. Phosphoribosyl-ATP pyrophosphohydrolase (EC 3.6.1.31), encoded by AAA028G02_CDS_2285 and AAA028G02_CDS_2425.
- Phosphoribosyl-AMP ⇌ phosphoribosylformiminoaicar-phosphate in the cytosol. 1-(5-phospho-D-ribosyl)-AMP 1,6-hydrolase (EC 3.5.4.19), encoded by AAA028G02_CDS_2285 and AAA028G02_CDS_2425.
- phosphoribosylformiminoaicar-phosphate ⇌ phosphoribulosylformimino-AICAR-phosphate in the cytosol. N-(5'-Phospho-D-ribosylformimino)-5-amino-1- (EC 5.3.1.16), encoded by AAA028G02_CDS_2422 or AAA028G02_CDS_2423.
- phosphoribulosylformimino-AICAR-phosphate → D-erythro-imidazol-glycerol-phosphate + AICAR in the cytosol. Imidazole-glycerol-3-phosphate synthase (EC 2.4.2.-, 4.1.3.-, 4.3.2.10), encoded by AAA028G02_CDS_2424 and AAA028G02_CDS_2421.
- D-erythro-imidazol-glycerol-phosphate → imidazole acetol-phosphate in the cytosol. D-erythro-1-(Imidazol-4-yl)glycerol 3-phosphate hydro-lyase (EC 4.2.1.19), encoded by AAA028G02_CDS_2420.